Nostoc-punctiforme (paromita98/RECONSTRUCTION-OF-GENOME-SCALE-METABOLIC-MODEL): L-arginine degradation IX (arginine:pyruvate transaminase pathway)
Organism: Nostoc punctiforme
3 reactions and 2 genes.

1. 4-Guanidinobutanal:NAD+ 1-oxidoreductase (rxn02273_c0), EC 1.2.1.54
   H2O + NAD + 4-Guanidinobutanal ⇌ 2 H+ + NADH + 4-Guanidinobutanoate  (cytosol)
   Genes: NC_010628_1_1438406_1439881

2. 4-Guanidinobutanoate amidinohydrolase (rxn01462_c0), EC 3.5.3.7
   H2O + 4-Guanidinobutanoate → Urea + GABA  (cytosol)

3. L-arginine:pyruvate aminotransferase (rxn11731_c0), EC 2.6.1.84
   Pyruvate + L-Arginine ⇌ L-Alanine + 2-Oxo-5-guanidinopentanoate  (cytosol)
   Genes: NC_010628_1_241149_239992

Genes: NC_010628_1_1438406_1439881, NC_010628_1_241149_239992